Saha2011- Genome-scale metabolic network of Zea mays (iRS1563) (LucianaMartins26/DielModels): Exchange and demand reactions
Organism: Zea mays
36 reactions.

Boundary reactions, cytoplasm Day, both ways: Biomass[c] Day; H2O Day; Oxygen Day.
Boundary reactions, cytoplasm Day, enters the system: Orthophosphate Day; CO2 Day; NH3 Day; Sulfate Day; Potassium Day; Nitrate Day; Hydrogen sulfide Day; Cl- Day; hv_input Day.
Boundary reactions, cytoplasm Day, leaves the system: alpha-D-Glucose Day; beta-D-Fructose Day; hv_output Day; Sucrose Day; Maltose Day; product[c] Day.
Boundary reactions, cytoplasm Night, both ways: Biomass[c] Night; H2O Night; Oxygen Night.
Boundary reactions, cytoplasm Night, enters the system: Orthophosphate Night; CO2 Night; NH3 Night; Sulfate Night; Potassium Night; Nitrate Night; Hydrogen sulfide Night; Cl- Night.
Boundary reactions, cytoplasm Night, leaves the system: alpha-D-Glucose Night; beta-D-Fructose Night; hv_output Night; Sucrose Night; Maltose Night; product[c] Night.
Boundary reactions, cytoplasm Night, closed by default: hv_input Night.